AGORA2 Streptococcus agalactiae BSU92: Terpenoid backbone biosynthesis
Organism: Streptococcus agalactiae BSU92
8 reactions and 6 genes.

- 2-trans,6-trans,10-trans-geranylgeranyl diphosphate(3-) + Isopentenyl diphosphate → all-trans-Pentaprenyl diphosphate + Diphosphate in the cytosol. geranylgeranyltranstransferase (EC 2.5.1.81), encoded by SAG0108_RS113675. MetaNetX MNXR71442.
- Isopentenyl diphosphate + all-trans-Pentaprenyl diphosphate → all-trans-Hexaprenyl diphosphate + Diphosphate in the cytosol. trans-pentaprenyltranstransferase (EC 2.5.1.90), encoded by SAG0108_RS113675. MetaNetX MNXR74519.
- all-trans-Hexaprenyl diphosphate + Isopentenyl diphosphate → all-trans-Heptaprenyl diphosphate + Diphosphate in the cytosol. trans-hexaprenyltranstransferase (EC 2.5.1.30), encoded by SAG0108_RS113675 and unknown gene. MetaNetX MNXR69238.
- all-trans-Heptaprenyl diphosphate + Isopentenyl diphosphate → all-trans-Octaprenyl diphosphate + Diphosphate in the cytosol. all-trans-Heptaprenyltransferase (EC 2.5.1.90), no gene assigned. MetaNetX MNXR74518.
- Dimethylallyl diphosphate + Leachianone G ⇌ Diphosphate + Sophoraflavanone G in the cytosol. dimethylallyl-diphosphate:leachianone-G 2-dimethylallyltransferase, encoded by SAG0108_RS121035.
- 2-C-methyl-D-erythritol 4-phosphate + CTP + H+ → 4-(cytidine 5-diphospho)-2-C-methyl-D-erythritol + Diphosphate in the cytosol. 2-C-methyl-D-erythritol 4-phosphate cytidylyltransferase (EC 2.7.7.60), encoded by SAG0108_RS119795 or WP_001868335.1. MetaNetX MNXR69431.
- 4-(cytidine 5-diphospho)-2-C-methyl-D-erythritol + ATP → 2-phospho-4-(cytidine 5-diphospho)-2-C-methyl-D-erythritol + ADP + H+ in the cytosol. 4-(cytidine 5-diphospho)-2-C-methyl-D-erythritol kinase (EC 2.7.1.148), encoded by SAG0108_RS119130. MetaNetX MNXR1102.
- H2O + O2 + Prenyl-L-cysteine → L-cysteine + Hydrogen peroxide + Prenal in the cytosol. S-prenyl-L-cysteine:oxygen oxidoreductase, encoded by WP_000438899.1.